Eubacterium_SEED_model (itsamit/BovineGut): Reactions with no subsystem (part 3 of 3)
Organism: an organism or community that the file does not name
448 reactions and 243 genes.

317. Phosphatidylserine syntase (n-C16:0) (rxn09208_c0), EC 2.7.8.8
   L-Serine + CDP-1,2-dihexadecanoylglycerol => CMP + 2 H+ + phosphatidylserine dihexadecanoyl  (cytosol_0)
   Genes: fig|6666666.1032887.peg.670

318. Phosphatidylserine decarboxylase (n-C16:0) (rxn09200_c0), EC 4.1.1.65
   2 H+ + phosphatidylserine dihexadecanoyl <=> CO2 + phosphatidylethanolamine dihexadecanoyl  (cytosol_0)
   Genes: fig|6666666.1032887.peg.669

319. Undecaprenyl-diphospho-N-acetylmuramoyl-(N-acetylglucosamine)- (rxn03406_c0), EC 6.3.1.2
   ATP + NH3 + Undecaprenyl-diphospho-N-acetylmuramoyl-(N-acetylglucosamine)-L-alanyl-D-glutamyl-L-lysyl-D-alanyl-D-alanine => ADP + Phosphate + H+ + Undecaprenyl-diphospho-N-acetylmuramoyl-(N-acetylglucosamine)-L-alanyl-D-glutaminyl-L-lysyl-D-alanyl-D-alanine  (cytosol_0)
   Genes: fig|6666666.1032887.peg.3149

320. guanylate kinase (GMP:dATP) (rxn09562_c0)
   H+ + dATP + GMP <=> GDP + dADP  (cytosol_0)
   Genes: fig|6666666.1032887.peg.1291

321. rxn03282 (rxn03282_c0), EC 1.1.1.1
   NAD + 5beta-Cholestane-3alpha,7alpha,26-triol <=> NADH + H+ + 3alpha,7alpha-Dihydroxy-5beta-cholestan-26-al  (cytosol_0)
   Genes: fig|6666666.1032887.peg.578 or fig|6666666.1032887.peg.3597

322. RNA transcription (rxn13784_c0)
   => RNA transcription  (cytosol_0)
   Genes: (fig|6666666.1032887.peg.1236 or fig|6666666.1032887.peg.1549) and (fig|6666666.1032887.peg.3314) and (fig|6666666.1032887.peg.544) and (fig|6666666.1032887.peg.2609) and (fig|6666666.1032887.peg.2645) and unknown genes and (fig|6666666.1032887.peg.2608) and (fig|6666666.1032887.peg.3346) and unknown gene

323. beta-D-mannoside mannohydrolase (rxn14256_c0), EC 3.2.1.25
   H2O + beta-D-Mannoside <=> D-Mannose + ROH  (cytosol_0)
   Genes: fig|6666666.1032887.peg.3240

324. alpha-N-arabinofuranosidase (rxn09988_c0), EC 3.2.1.55
   2 H2O + Arabinan => 3 L-Arabinose  (cytosol_0)
   Genes: fig|6666666.1032887.peg.1275

325. Lysophospholipase L1 (2-acylglycerophosphotidate, n-C14:1) (periplasm) (rxn08798_c0), EC 3.1.1.5
   H2O + 1-tetradec-7-enoyl-sn-glycerol 3-phosphate => 2 H+ + Glycerol-3-phosphate + tetradecenoate  (cytosol_0)
   Genes: fig|6666666.1032887.peg.2854

326. N-Methylhexanamide amidohydrolase (rxn02584_c0), EC 3.5.1.39
   H2O + N-Methylhexanamide <=> Methanamine + Hexanoate  (cytosol_0)
   Genes: fig|6666666.1032887.peg.1295

327. alpha-D-Hexose 1-phosphate 1,6-phosphomutase (rxn02379_c0), EC 5.4.2.2
   alpha-D-Hexose 1-phosphate <=> alpha-D-Hexose 6-phosphate  (cytosol_0)
   Genes: fig|6666666.1032887.peg.650

328. aldehyde dehydrogenase (aminoacetaldehyde, NAD) (rxn05735_c0)
   H2O + NAD + Aminoacetaldehyde => NADH + Glycine + 2 H+  (cytosol_0)
   Genes: fig|6666666.1032887.peg.4136

329. aminopeptidase (rxn12643_c0), EC 3.4.13.18
   H2O + Ala-Leu => L-Alanine + L-Leucine  (cytosol_0)
   Genes: fig|6666666.1032887.peg.2639 or fig|6666666.1032887.peg.2852

330. isotetradecanoyl-lipoteichoic acid synthesis (n=24), linked, unsubstituted (rxn10294_c0), EC 2.7.8.12
   24 CDPglycerol + Diglucosyl-1,2 diisotetradecanoylglycerol <=> 24 CMP + 24 H+ + Isotetradecanoyllipoteichoic acid (n=24), linked, unsubstituted  (cytosol_0)
   Genes: fig|6666666.1032887.peg.3563

331. Secondary_alcohol:NAD+ oxidoreductase (rxn05872_c0), EC 1.1.1.1
   NAD + Secondary alcohol <=> NADH + H+ + Ketone  (cytosol_0)
   Genes: fig|6666666.1032887.peg.3597 or fig|6666666.1032887.peg.578

332. FACOAL170(anteiso) (rxn05251_c0), EC 6.2.1.3
   ATP + CoA + fa12 => PPi + AMP + fa12coa  (cytosol_0)
   Genes: fig|6666666.1032887.peg.2685 or fig|6666666.1032887.peg.2932 or fig|6666666.1032887.peg.2211 or fig|6666666.1032887.peg.1864 or fig|6666666.1032887.peg.417 or fig|6666666.1032887.peg.946 or fig|6666666.1032887.peg.3897

333. Protein biosynthesis (rxn13782_c0)
   => Protein biosynthesis  (cytosol_0)
   Genes: (fig|6666666.1032887.peg.2625) and (fig|6666666.1032887.peg.2846) and (fig|6666666.1032887.peg.2641) and (fig|6666666.1032887.peg.2468) and (fig|6666666.1032887.peg.2617) and (fig|6666666.1032887.peg.2619) and (fig|6666666.1032887.peg.2338) and (fig|6666666.1032887.peg.2627) and (fig|6666666.1032887.peg.2267) and (fig|6666666.1032887.peg.2610) and (fig|6666666.1032887.peg.1445) and (fig|6666666.1032887.peg.1090) and unknown gene and (fig|6666666.1032887.peg.2873) and (fig|6666666.1032887.peg.881 or fig|6666666.1032887.peg.2451) and (fig|6666666.1032887.peg.2633) and (fig|6666666.1032887.peg.2302) and (fig|6666666.1032887.peg.3355) and (fig|6666666.1032887.peg.2622) and (fig|6666666.1032887.peg.2653) and (fig|6666666.1032887.peg.2611) and unknown gene and (fig|6666666.1032887.peg.2630) and (fig|6666666.1032887.peg.1529) and unknown gene and (fig|6666666.1032887.peg.2853 or fig|6666666.1032887.peg.3467) and (fig|6666666.1032887.peg.2634) and (fig|6666666.1032887.peg.3324) and (fig|6666666.1032887.peg.3832) and (fig|6666666.1032887.peg.3313) and (fig|6666666.1032887.peg.1064) and (fig|6666666.1032887.peg.1447) and (fig|6666666.1032887.peg.2618) and unknown gene and (fig|6666666.1032887.peg.2895) and (fig|6666666.1032887.peg.2386) and (fig|6666666.1032887.peg.558) and (fig|6666666.1032887.peg.541) and (fig|6666666.1032887.peg.2646) and (fig|6666666.1032887.peg.1287) and (fig|6666666.1032887.peg.2606) and (fig|6666666.1032887.peg.2644) and (fig|6666666.1032887.peg.1712) and (fig|6666666.1032887.peg.3188) and (fig|6666666.1032887.peg.2626) and (fig|6666666.1032887.peg.3110) and (fig|6666666.1032887.peg.2616) and (fig|6666666.1032887.peg.2603) and (fig|6666666.1032887.peg.1530) and (fig|6666666.1032887.peg.2339) and (fig|6666666.1032887.peg.2387) and (fig|6666666.1032887.peg.2628) and (fig|6666666.1032887.peg.553) and (fig|6666666.1032887.peg.1425) and (fig|6666666.1032887.peg.3067) and (fig|6666666.1032887.peg.3270) and (fig|6666666.1032887.peg.2629) and (fig|6666666.1032887.peg.2652) and unknown gene and (fig|6666666.1032887.peg.1561) and unknown gene and (fig|6666666.1032887.peg.2623) and (fig|6666666.1032887.peg.2643) and (fig|6666666.1032887.peg.2712) and (fig|6666666.1032887.peg.2624) and (fig|6666666.1032887.peg.2620) and (fig|6666666.1032887.peg.2300) and (fig|6666666.1032887.peg.2632) and (fig|6666666.1032887.peg.2471) and (fig|6666666.1032887.peg.2631) and (fig|6666666.1032887.peg.450) and (fig|6666666.1032887.peg.2635) and (fig|6666666.1032887.peg.2599) and (fig|6666666.1032887.peg.2621) and (fig|6666666.1032887.peg.2636) and (fig|6666666.1032887.peg.2642) and unknown gene

334. aldehyde dehydrogenase (glyoxylate, NAD) (rxn05734_c0)
   H2O + NAD + Glyoxalate <=> NADH + 2 H+ + Oxalate  (cytosol_0)
   Genes: fig|6666666.1032887.peg.4136

335. 12-methyl-tridecanoyl-ACP:malonyl-[acyl-carrier-protein] C-acyltransferase (decarboxylating) (rxn05429_c0), EC 2.3.1.0
   Malonyl-acyl-carrierprotein- + 12-methyl-tridecanoyl-ACP => CO2 + ACP + 14-methyl-3-oxo-pentadecanoyl-ACP  (cytosol_0)
   Genes: (fig|6666666.1032887.peg.3210) and (fig|6666666.1032887.peg.3206)

336. alpha-L-fucoside fucohydrolase (rxn06328_c0), EC 3.2.1.51
   H2O + alpha-L-Fucoside <=> Alcohol + L-Fucose  (cytosol_0)
   Genes: fig|6666666.1032887.peg.1275

337. isohexadecanoyl-Diacylglycerol kinase (rxn10258_c0), EC 2.7.1.107
   ATP + 1,2-Diisohexadecanoyl-sn-glycerol <=> ADP + 1,2-diisohexadecanoyl-sn-glycerol 3-phosphate  (cytosol_0)
   Genes: fig|6666666.1032887.peg.1693

338. isohexadecanoyl-phosphatidate cytidylyltransferase (rxn10225_c0), EC 2.7.7.41
   CTP + 1,2-diisohexadecanoyl-sn-glycerol 3-phosphate <=> PPi + H+ + CDP-1,2-diisohexadecanoylglycerol  (cytosol_0)
   Genes: fig|6666666.1032887.peg.3338

339. isohexadecanoyl-CDPdiacylglycerol-serine O-phosphatidyltransferase (rxn10231_c0), EC 2.7.8.8
   L-Serine + CDP-1,2-diisohexadecanoylglycerol => CMP + 2 H+ + Diisohexadecanoylphosphatidylserine  (cytosol_0)
   Genes: fig|6666666.1032887.peg.670

340. isohexadecanoyl-phosphatidylserine decarboxylase (rxn10237_c0), EC 4.1.1.65
   2 H+ + Diisohexadecanoylphosphatidylserine <=> CO2 + Diisohexadecanoylphosphatidylethanolamine  (cytosol_0)
   Genes: fig|6666666.1032887.peg.669

341. L valine carboxy lyase 2 methylpropanamine forming (rxn01046_c0), EC 4.1.1.14
   H+ + L-Valine <=> CO2 + Isobutylamine  (cytosol_0)
   Genes: fig|6666666.1032887.peg.2964

342. Lysophospholipase L2 (2-acylglycerophosphoglycerol, n-C14:1) (rxn08847_c0), EC 3.1.1.5
   H2O + 2-Acyl-sn-glycero-3-phosphoglycerol tetradec-7-enoyl => H+ + Glycerophosphoglycerol + tetradecenoate  (cytosol_0)
   Genes: fig|6666666.1032887.peg.2854

343. Sepiapterin aminohydrolase (rxn02131_c0), EC 3.5.4.24
   H2O + H+ + Sepiapterin <=> NH3 + Xanthopterin-B2  (cytosol_0)
   Genes: fig|6666666.1032887.peg.1068

344. UDPglucosamine 4-epimerase (rxn02737_c0), EC 5.1.3.16
   UDP-glucosamine <=> UDP-galactosamine  (cytosol_0)
   Genes: fig|6666666.1032887.peg.1370 or fig|6666666.1032887.peg.3285 or fig|6666666.1032887.peg.2795 or fig|6666666.1032887.peg.1852 or fig|6666666.1032887.peg.1353

345. dTDP 4 oxo 2 6 dideoxy D glucose 5 epimerase (rxn03816_c0), EC 5.1.3.-
   dTDP-4-oxo-2,6-dideoxy-alpha-D-glucose <=> dTDP-4-oxo-2,6-dideoxy-L-glucose  (cytosol_0)
   Genes: fig|6666666.1032887.peg.2914

346. teichuronic acid (n=45), unlinked, GalNAc-GlcA repeated (rxn09996_c0)
   45 UDPglucuronate + 45 UDP-N-acetyl-D-galactosamine <=> 45 UDP + 45 UMP + teichuronic acid (GlcA + GalNac, 45 repeating unit)  (cytosol_0)
   Genes: unknown genes and (fig|6666666.1032887.peg.2831)

347. ATP:erythritol 4-phosphotransferase (rxn01754_c0), EC 2.7.1.27
   ATP + Phycite <=> ADP + D-Erythritol 4-phosphate  (cytosol_0)
   Genes: fig|6666666.1032887.peg.3258

348. 3-Oxooctodecanoyl-ACP:malonyl-[acyl-carrier-protein] C-acyltransferase (decarboxylating) (rxn05460_c0), EC 2.3.1.0
   hexadecanoyl-acp + Malonyl-acyl-carrierprotein- => CO2 + ACP + 3-Oxooctodecanoyl-ACP  (cytosol_0)
   Genes: (fig|6666666.1032887.peg.3210) and (fig|6666666.1032887.peg.3206)

349. rxn04132 (rxn04132_c0)
   H2O + 5-Hydroxyisourate => CO2 + H+ + (R)-Allantoin  (cytosol_0)
   Genes: unknown gene

350. ATP:viomycin O-phosphotransferase (rxn02576_c0), EC 2.7.1.103
   ATP + Viomycin <=> ADP + H+ + O-Phosphoviomycin  (cytosol_0)
   Genes: fig|6666666.1032887.peg.1693

351. anteisopentadecanoyl-Diacylglycerol kinase (rxn10257_c0), EC 2.7.1.107
   ATP + 1,2-Dianteisopentadecanoyl-sn-glycerol <=> ADP + 1,2-dianteisopentadecanoyl-sn-glycerol 3-phosphate  (cytosol_0)
   Genes: fig|6666666.1032887.peg.1693

352. anteisopentadecanoyl-phosphatidate cytidylyltransferase (rxn10224_c0), EC 2.7.7.41
   CTP + 1,2-dianteisopentadecanoyl-sn-glycerol 3-phosphate <=> PPi + H+ + CDP-1,2-dianteisopentadecanoylglycerol  (cytosol_0)
   Genes: fig|6666666.1032887.peg.3338

353. anteisopentadecanoyl-CDPdiacylglycerol-serine O-phosphatidyltransferase (rxn10230_c0), EC 2.7.8.8
   L-Serine + CDP-1,2-dianteisopentadecanoylglycerol => CMP + 2 H+ + Dianteisopentadecanoylphosphatidylserine  (cytosol_0)
   Genes: fig|6666666.1032887.peg.670

354. anteisopentadecanoyl-phosphatidylserine decarboxylase (rxn10236_c0), EC 4.1.1.65
   2 H+ + Dianteisopentadecanoylphosphatidylserine <=> CO2 + Dianteisopentadecanoylphosphatidylethanolamine  (cytosol_0)
   Genes: fig|6666666.1032887.peg.669

355. Se-Adenosylselenohomocysteine hydrolase (rxn03378_c0), EC 3.3.1.1
   H2O + Se-Adenosylselenohomocysteine <=> Adenosine + Selenohomocysteine  (cytosol_0)
   Genes: fig|6666666.1032887.peg.2745

356. L-Serine hydro-lyase (adding homocysteine) (rxn03380_c0), EC 4.2.1.22
   L-Serine + Selenohomocysteine <=> H2O + Selenocystathionine  (cytosol_0)
   Genes: fig|6666666.1032887.peg.730

357. anteisopentadecanoyl-lipoteichoic acid synthesis (n=24), linked, unsubstituted (rxn10296_c0), EC 2.7.8.12
   24 CDPglycerol + Diglucosyl-1,2 dianteisopentadecanoylglycerol <=> 24 CMP + 24 H+ + Anteisopentadecanoyllipoteichoic acid (n=24), linked, unsubstituted  (cytosol_0)
   Genes: fig|6666666.1032887.peg.3563

358. Lysophospholipase L2 (2-acylglycerophosphoethanolamine, n-C14:1) (rxn08840_c0), EC 3.1.1.5
   H2O + 2-Acyl-sn-glycero-3-phosphoethanolamine tetradec-7-enoyl => H+ + Glycerophosphoethanolamine + tetradecenoate  (cytosol_0)
   Genes: fig|6666666.1032887.peg.2854

359. ATP:protein-L-histidine N(pi)-phosphotransferase (rxn06197_c0), EC 2.7.13.1
   ATP + Protein histidine <=> ADP + H+ + Protein N-pros-phosphohistidine  (cytosol_0)
   Genes: fig|6666666.1032887.peg.540

360. FACOAL140(ISO) (rxn05247_c0), EC 6.2.1.3
   ATP + CoA + fa1 => PPi + AMP + fa1coa  (cytosol_0)
   Genes: fig|6666666.1032887.peg.2932 or fig|6666666.1032887.peg.2685 or fig|6666666.1032887.peg.1864 or fig|6666666.1032887.peg.2211 or fig|6666666.1032887.peg.417 or fig|6666666.1032887.peg.946 or fig|6666666.1032887.peg.3897

361. rxn06750 (rxn06750_c0), EC 2.4.99.8
   CMP-N-acetylneuraminate + GM2 <=> CMP + H+ + GD2  (cytosol_0)
   Genes: fig|6666666.1032887.peg.3363

362. rxn11599 (rxn11599_c0), EC 3.5.2.6
   H+ + Benzylpenicilloic acid <=> H2O + Penicillin G  (cytosol_0)
   Genes: fig|6666666.1032887.peg.253 or fig|6666666.1032887.peg.987

363. PPTT (rxn03892_c0), EC 2.5.1.-, 2.5.1.33
   Isopentenyldiphosphate + pendp => PPi + H+ + all-trans-Hexaprenyl diphosphate  (cytosol_0)
   Genes: fig|6666666.1032887.peg.2249

364. trans-hexaprenyltranstransferase (rxn03891_c0), EC 2.5.1.-, 2.5.1.30
   Isopentenyldiphosphate + all-trans-Hexaprenyl diphosphate => PPi + H+ + all-trans-Heptaprenyl diphosphate  (cytosol_0)
   Genes: unknown gene and (fig|6666666.1032887.peg.2249)

365. rxn12008 (rxn12008_c0), EC 2.5.1.-
   all-trans-Heptaprenyl diphosphate + Isopentenyldiphosphate => Farnesylfarnesylgeraniol + H+ + PPi  (cytosol_0)
   Genes: unknown gene

366. [Protein]-L-serine epimerase (rxn06870_c0), EC 5.1.1.16
   Protein serine <=> [Protein]-D-serine  (cytosol_0)
   Genes: fig|6666666.1032887.peg.3229

367. FACOAL170(ISO) (rxn05252_c0), EC 6.2.1.3
   ATP + CoA + fa11 => PPi + AMP + fa11coa  (cytosol_0)
   Genes: fig|6666666.1032887.peg.2211 or fig|6666666.1032887.peg.1864 or fig|6666666.1032887.peg.2932 or fig|6666666.1032887.peg.2685 or fig|6666666.1032887.peg.946 or fig|6666666.1032887.peg.417 or fig|6666666.1032887.peg.3897

368. cyclic 2,3-diphosphoglycerate synthase (rxn02362_c0), EC 4.6.1.-
   ATP + DPG <=> ADP + Phosphate + H+ + cDPG  (cytosol_0)
   Genes: fig|6666666.1032887.peg.2467

369. isopentadecanoyl-lipoteichoic acid synthesis (n=24), linked, unsubstituted (rxn10295_c0), EC 2.7.8.12
   24 CDPglycerol + Diglucosyl-1,2 diisopentadecanoylglycerol <=> 24 CMP + 24 H+ + Isopentadecanoyllipoteichoic acid (n=24), linked, unsubstituted  (cytosol_0)
   Genes: fig|6666666.1032887.peg.3563

370. CMP N acetylneuraminate alpha N acetylneuraminyl 2 3 beta D galactoside alpha 2 8 N acetylneuraminyltransferase (rxn06728_c0), EC 2.4.99.8
   CMP-N-acetylneuraminate + alpha-N-Acetylneuraminyl-2,3-beta-D-galactosyl-R <=> CMP + H+ + alpha-N-Acetylneuraminyl-2,8-alpha-N-acetylneuraminyl-2,3-beta-D- galactosyl-R  (cytosol_0)
   Genes: fig|6666666.1032887.peg.3363

371. Lysophospholipase L1 (2-acylglycerophosphoethanolamine, n-C18:0) (periplasm) (rxn08808_c0), EC 3.1.1.5
   H2O + H+ + L-2-Lysophosphatidylethanolamine => Glycerophosphoethanolamine + ocdca  (cytosol_0)
   Genes: fig|6666666.1032887.peg.2854

372. S-Methyl-3-phospho-1-thio-D-glycerate phosphohydrolase (rxn03002_c0), EC 3.1.3.14
   H2O + S-Methyl-3-phospho-1-thio-D-glycerate <=> Phosphate + H+ + S-Methyl-1-thio-D-glycerate  (cytosol_0)
   Genes: fig|6666666.1032887.peg.2717

373. Lysolecithin 2,3-acylmutase (rxn02391_c0), EC 5.4.1.1
   3-Lysolecithin <=> 2-Lysolecithin  (cytosol_0)
   Genes: fig|6666666.1032887.peg.4065 or fig|6666666.1032887.peg.3948

374. FACOAL150(ISO) (rxn05249_c0), EC 6.2.1.3
   ATP + CoA + fa3 => PPi + AMP + fa3coa  (cytosol_0)
   Genes: fig|6666666.1032887.peg.3897 or fig|6666666.1032887.peg.946 or fig|6666666.1032887.peg.417 or fig|6666666.1032887.peg.2932 or fig|6666666.1032887.peg.2685 or fig|6666666.1032887.peg.1864 or fig|6666666.1032887.peg.2211

375. Lysophospholipase L2 (2-acylglycerophosphotidate, n-C14:1) (rxn08819_c0), EC 3.1.1.5
   H2O + 2-tetradec-7-enoyl-sn-glycerol 3-phosphate => 2 H+ + Glycerol-3-phosphate + tetradecenoate  (cytosol_0)
   Genes: fig|6666666.1032887.peg.2854

376. acyl-CoA:pseudotropine O-acyltransferase (rxn14300_c0), EC 2.3.1.186
   Pseudotropine + Acyl-CoA <=> CoA + H+ + O-Acylpseudotropine  (cytosol_0)
   Genes: fig|6666666.1032887.peg.2594

377. diacylglycerol kinase (n-C12:0) (rxn08294_c0), EC 2.7.1.107
   ATP + 1,2-Diacyl-sn-glycerol didodecanoyl <=> ADP + 1,2-didodecanoyl-sn-glycerol 3-phosphate  (cytosol_0)
   Genes: fig|6666666.1032887.peg.1693

378. CDP-diacylglycerol synthetase (n-C12:0) (rxn08306_c0), EC 2.7.7.41
   CTP + 1,2-didodecanoyl-sn-glycerol 3-phosphate <=> PPi + H+ + CDP-1,2-didodecanoylglycerol  (cytosol_0)
   Genes: fig|6666666.1032887.peg.3338

379. Phosphatidylserine syntase (n-C12:0) (rxn09205_c0), EC 2.7.8.8
   L-Serine + CDP-1,2-didodecanoylglycerol => CMP + 2 H+ + phosphatidylserine didodecanoyl  (cytosol_0)
   Genes: fig|6666666.1032887.peg.670

380. Phosphatidylserine decarboxylase (n-C12:0) (rxn09197_c0), EC 4.1.1.65
   2 H+ + phosphatidylserine didodecanoyl <=> CO2 + phosphatidylethanolamine didodecanoyl  (cytosol_0)
   Genes: fig|6666666.1032887.peg.669

381. methionyl aminopeptidase (rxn12636_c0)
   H2O + H+ + met-L-ala-L => L-Alanine + L-Methionine  (cytosol_0)
   Genes: fig|6666666.1032887.peg.2639 or fig|6666666.1032887.peg.2852 Closed in the default model.

382. myristoyl-lipoteichoic acid synthesis (n=24), linked, unsubstituted (rxn10290_c0), EC 2.7.8.12
   24 CDPglycerol + Diglucosyl-1,2 dimyristoylglycerol <=> 24 CMP + 24 H+ + Myristoyllipoteichoic acid (n=24), linked, unsubstituted  (cytosol_0)
   Genes: fig|6666666.1032887.peg.3563

383. Undecaprenyl-diphospho-N-acetylmuramoyl-(N-acetylglucosamine)- (rxn03409_c0), EC 6.3.1.2
   ATP + NH3 + Undecaprenyl-diphospho-N-acetylmuramoyl--N-acetylglucosamine-L-ala-D-glu-meso-2-6-diaminopimeloyl-D-ala-D-ala => ADP + Phosphate + H+ + Undecaprenyl-diphospho-N-acetylmuramoyl-(N-acetylglucosamine)-L-alanyl-D-glutaminyl-meso-2,6-diaminopimeloyl-D-alanyl-D-alanine  (cytosol_0)
   Genes: fig|6666666.1032887.peg.3149

384. CDP-glycerol:poly(glycerophosphate) glycerophosphotransferase (rxn10192_c0), EC 2.7.8.12
   45 CDPglycerol + N-Acetyl-beta-D-mannosaminyl-1,4-N-acetyl-D- glucosaminyldiphosphoundecaprenol <=> 45 CMP + 45 H+ + Prenol-45n teichoic acid  (cytosol_0)
   Genes: unknown gene and (fig|6666666.1032887.peg.3563)

385. D-alanine-poly(phosphoribitol) ligase (rxn10191_c0), EC 6.1.1.13
   45 D-Alanine + 45 ATP + Prenol-45n teichoic acid => 45 AMP + Prenol-45n teichoic acid-alanine substituted + 90 H+ + 45 PPi  (cytosol_0)
   Genes: unknown gene

386. Poly(glycerol-phosphate) alpha-glucosyltransferase (rxn10193_c0), EC 2.4.1.52
   Prenol-45n teichoic acid + 45 UDP-glucose => 45 UDP + Prenol-45n teichoic acid-glucose substituted  (cytosol_0)
   Genes: unknown gene

387. adenylate kinase (Inorganic triphosphate) (rxn10052_c0)
   AMP + Triphosphate <=> ADP + PPi  (cytosol_0)
   Genes: fig|6666666.1032887.peg.2638

388. rxn04133 (rxn04133_c0)
   H2O + 5-Hydroxyisourate => CO2 + H+ + Allantoin  (cytosol_0)
   Genes: unknown gene

389. palmitoyl-lipoteichoic acid synthesis (n=24), linked, unsubstituted (rxn10289_c0), EC 2.7.8.12
   24 CDPglycerol + Diglucosyl-1,2 dipalmitoylglycerol <=> 24 CMP + 24 H+ + Palmitoyllipoteichoic acid (n=24), linked, unsubstituted  (cytosol_0)
   Genes: fig|6666666.1032887.peg.3563

390. 8-methyl-nonanoyl-ACP:malonyl-[acyl-carrier-protein] C-acyltransferase (decarboxylating) (rxn05421_c0), EC 2.3.1.0
   Malonyl-acyl-carrierprotein- + 8-methyl-nonanoyl-ACP => CO2 + ACP + 10-methyl-3-oxo-undecanoyl-ACP  (cytosol_0)
   Genes: (fig|6666666.1032887.peg.3206) and (fig|6666666.1032887.peg.3210)

391. hydrogen peroxide reductase (thioredoxin) (rxn09296_c0), EC 1.11.1.-
   H2O2 + trdrd => 2 H2O + trdox  (cytosol_0)
   Genes: fig|6666666.1032887.peg.7

392. FADH2 NAD plus oxidoreductase (rxn08458_c0), EC 1.5.1.37
   NADH + FAD + 2 H+ <=> NAD + FADH2  (cytosol_0)
   Genes: fig|6666666.1032887.peg.774

393. isotetradecanoyl-Diacylglycerol kinase (rxn10255_c0), EC 2.7.1.107
   ATP + 1,2-Diisotetradecanoyl-sn-glycerol <=> ADP + 1,2-diisotetradecanoyl-sn-glycerol 3-phosphate  (cytosol_0)
   Genes: fig|6666666.1032887.peg.1693

394. isotetradecanoyl-phosphatidate cytidylyltransferase (rxn10222_c0), EC 2.7.7.41
   CTP + 1,2-diisotetradecanoyl-sn-glycerol 3-phosphate <=> PPi + H+ + CDP-1,2-diisotetradecanoylglycerol  (cytosol_0)
   Genes: fig|6666666.1032887.peg.3338

395. isotetradecanoyl-CDPdiacylglycerol-serine O-phosphatidyltransferase (rxn10228_c0), EC 2.7.8.8
   L-Serine + CDP-1,2-diisotetradecanoylglycerol => CMP + 2 H+ + Diisotetradecanoylphosphatidylserine  (cytosol_0)
   Genes: fig|6666666.1032887.peg.670

396. isotetradecanoyl-phosphatidylserine decarboxylase (rxn10234_c0), EC 4.1.1.65
   2 H+ + Diisotetradecanoylphosphatidylserine <=> CO2 + Diisotetradecanoylphosphatidylethanolamine  (cytosol_0)
   Genes: fig|6666666.1032887.peg.669

397. S-Alkyl-L-cysteine S-oxide alkyl-sulfenate-lyase (rxn06517_c0), EC 4.4.1.4
   S-Alkyl-L-cysteine S-oxide <=> Dehydroalanine + Alkyl sulfenate  (cytosol_0)
   Genes: fig|6666666.1032887.peg.336

398. diacylglycerol kinase (n-C14:0) (rxn08295_c0), EC 2.7.1.107
   ATP + 1,2-Diacyl-sn-glycerol ditetradecanoyl <=> ADP + 1,2-ditetradecanoyl-sn-glycerol 3-phosphate  (cytosol_0)
   Genes: fig|6666666.1032887.peg.1693

399. CDP-diacylglycerol synthetase (n-C14:0) (rxn08307_c0), EC 2.7.7.41
   CTP + 1,2-ditetradecanoyl-sn-glycerol 3-phosphate <=> PPi + H+ + CDP-1,2-ditetradecanoylglycerol  (cytosol_0)
   Genes: fig|6666666.1032887.peg.3338

400. Phosphatidylserine syntase (n-C14:0) (rxn09206_c0), EC 2.7.8.8
   L-Serine + CDP-1,2-ditetradecanoylglycerol => CMP + 2 H+ + phosphatidylserine ditetradecanoyl  (cytosol_0)
   Genes: fig|6666666.1032887.peg.670

401. Phosphatidylserine decarboxylase (n-C14:0) (rxn09198_c0), EC 4.1.1.65
   2 H+ + phosphatidylserine ditetradecanoyl <=> CO2 + phosphatidylethanolamine ditetradecanoyl  (cytosol_0)
   Genes: fig|6666666.1032887.peg.669

402. 2 dehydropantoate formaldehyde lyase 3 methyl 2 oxobutanoate forming (rxn00905_c0), EC 2.1.2.11, 4.1.2.12
   2-Dehydropantoate <=> Formaldehyde + 3-Methyl-2-oxobutanoate  (cytosol_0)
   Genes: fig|6666666.1032887.peg.2770

403. formaldehyde:NAD+ oxidoreductase (mycothiol-formylating) (rxn03618_c0), EC 1.2.1.-, 1.2.1.66
   NAD + Formaldehyde + Mycothiol <=> NADH + H+ + S-Formylmycothiol  (cytosol_0)
   Genes: fig|6666666.1032887.peg.18

404. 10-methyl-undecanoyl-ACP:malonyl-[acyl-carrier-protein] C-acyltransferase (decarboxylating) (rxn05425_c0), EC 2.3.1.0
   Malonyl-acyl-carrierprotein- + 10-methyl-undecanoyl-ACP => CO2 + ACP + 12-methyl-3-oxo-tridecanoyl-ACP  (cytosol_0)
   Genes: (fig|6666666.1032887.peg.3210) and (fig|6666666.1032887.peg.3206)

405. diacylglycerol kinase (n-C16:1) (rxn08298_c0), EC 2.7.1.107
   ATP + 1,2-Diacyl-sn-glycerol dihexadec-9-enoyl <=> ADP + 1,2-dihexadec-9-enoyl-sn-glycerol 3-phosphate  (cytosol_0)
   Genes: fig|6666666.1032887.peg.1693

406. CDP-diacylglycerol synthetase (n-C16:1) (rxn08310_c0), EC 2.7.7.41
   CTP + 1,2-dihexadec-9-enoyl-sn-glycerol 3-phosphate <=> PPi + H+ + CDP-1,2-dihexadec-9-enoylglycerol  (cytosol_0)
   Genes: fig|6666666.1032887.peg.3338

407. Phosphatidylserine syntase (n-C16:1) (rxn09209_c0), EC 2.7.8.8
   L-Serine + CDP-1,2-dihexadec-9-enoylglycerol => CMP + 2 H+ + phosphatidylserine dihexadec-9-enoyl  (cytosol_0)
   Genes: fig|6666666.1032887.peg.670

408. Phosphatidylserine decarboxylase (n-C16:1) (rxn09201_c0), EC 4.1.1.65
   2 H+ + phosphatidylserine dihexadec-9-enoyl <=> CO2 + phosphatidylethanolamine dihexadec-9enoyl  (cytosol_0)
   Genes: fig|6666666.1032887.peg.669

409. fumarate reductase (rxn08528_c0), EC 1.3.99.1
   Fumarate + 2-Demethylmenaquinol 8 => 2-Demethylmenaquinone 8 + Succinate  (cytosol_0)
   Genes: unknown gene

410. S-adenosylmethione:2-demethylmenaquinone methyltransferase (rxn10094_c0)
   2-Demethylmenaquinone 8 + S-Adenosyl-L-methionine => S-Adenosyl-homocysteine + Menaquinone 8 + H+  (cytosol_0)
   Genes: unknown gene

411. S-adenosylmethione:2-demthylmenaquinone methyltransferase (menaquinone 7) (rxn13661_c0)
   S-Adenosyl-homocysteine + Menaquinone 7 + H+ => 2dmmq7 + S-Adenosyl-L-methionine  (cytosol_0)
   Genes: unknown gene

412. 1 4 dihydroxy 2 naphthoate octaprenyltransferase (rxn05267_c0)
   H+ + NADH + CO2 + 2dmmq7 + PPi => all-trans-Heptaprenyl diphosphate + 1-4-Dihydroxy-2-naphthoate + NAD  (cytosol_0)
   Genes: unknown gene

413. L-Lactate dehydrogenase (menaquinone) (rxn08793_c0), EC 1.1.2.3
   L-Lactate + Menaquinone 8 => Pyruvate + Menaquinol 8  (cytosol_0)
   Genes: fig|6666666.1032887.peg.116

414. 2-octaprenyl-6-methoxyphenol hydroxylase (rxn12224_c0)
   O2 + 2-Octaprenyl-6-methoxyphenol => 2-Octaprenyl-6-methoxy-1,4-benzoquinone + H2O  (cytosol_0)
   Genes: unknown gene

415. anteisoheptadecanoyl-UDP-glucosyltransferase (monoglucosyl) (rxn10284_c0)
   1,2-Dianteisoheptadecanoyl-sn-glycerol + UDP-glucose => Monoglucosyl-1,2 dianteisoheptadecanoylglycerol + UDP  (cytosol_0)
   Genes: unknown gene

416. anteisoheptadecanoyl-UDP-glucosyltransferase (diglucosyl) (rxn10275_c0)
   Monoglucosyl-1,2 dianteisoheptadecanoylglycerol + UDP-glucose => Diglucosyl-1,2 dianteisoheptadecanoylglycerol + UDP  (cytosol_0)
   Genes: unknown gene

417. anteisoheptadecanoyl-lipoteichoic acid synthesis (n=24), linked, unsubstituted (rxn10293_c0), EC 2.7.8.12
   24 CDPglycerol + Diglucosyl-1,2 dianteisoheptadecanoylglycerol <=> 24 CMP + 24 H+ + Anteisoheptadecanoyllipoteichoic acid (n=24), linked, unsubstituted  (cytosol_0)
   Genes: fig|6666666.1032887.peg.3563

418. anteisoheptadecanoyl-lipoteichoic acid synthesis (n=24), linked, N-acetylglucosamine substituted (rxn10311_c0), EC 2.7.8.-
   24 UDP-N-acetylglucosamine + Anteisoheptadecanoyllipoteichoic acid (n=24), linked, unsubstituted => Anteisoheptadecanoyllipoteichoic acid (n=24), linked, N-acetyl-D-glucosamine + 24 UDP  (cytosol_0)
   Genes: unknown gene

419. anteisoheptadecanoyl-lipoteichoic acid synthesis (n=24), unlinked, D-alanine substituted (rxn10320_c0)
   24 D-Alanine + Anteisoheptadecanoyllipoteichoic acid (n=24), linked, unsubstituted + 24 ATP => Anteisoheptadecanoyllipoteichoic acid (n=24), linked, D-alanine substituted + 24 AMP + 24 PPi + 48 H+  (cytosol_0)
   Genes: unknown gene

420. anteisoheptadecanoyl-lipoteichoic acid synthesis (n=24), linked, glucose substituted (rxn10302_c0), EC 2.4.1.52
   Anteisoheptadecanoyllipoteichoic acid (n=24), linked, unsubstituted + 24 UDP-glucose => 24 UDP + Anteisoheptadecanoyllipoteichoic acid (n=24), linked, glucose substituted  (cytosol_0)
   Genes: unknown gene

421. TECA4S (rxn10197_c0)
   H2O + 30 UDP-N-acetyl-D-galactosamine + 30 UDP-glucose => tcam + 30 UMP + 30 UDP + 30 H+  (cytosol_0)
   Genes: unknown gene

422. stearoyl-UDP-glucosyltransferase (monoglucosyl) (rxn10282_c0)
   1,2-Diacyl-sn-glycerol dioctadecanoyl + UDP-glucose => Monoglucosyl-1,2 distearoylglycerol + UDP  (cytosol_0)
   Genes: unknown gene

423. stearoyl-UDP-glucosyltransferase (diglucosyl) (rxn10273_c0)
   UDP-glucose + Monoglucosyl-1,2 distearoylglycerol => Diglucosyl-1,2 distearoylglycerol + UDP  (cytosol_0)
   Genes: unknown gene

424. stearoyl-lipoteichoic acid synthesis (n=24), linked, unsubstituted (rxn10291_c0), EC 2.7.8.12
   24 CDPglycerol + Diglucosyl-1,2 distearoylglycerol <=> 24 CMP + 24 H+ + Stearoyllipoteichoic acid (n=24), linked, unsubstituted  (cytosol_0)
   Genes: fig|6666666.1032887.peg.3563

425. stearoyl-lipoteichoic acid synthesis (n=24), linked, N-acetylglucosamine substituted (rxn10309_c0), EC 2.7.8.-
   Stearoyllipoteichoic acid (n=24), linked, unsubstituted + 24 UDP-N-acetylglucosamine => 24 UDP + Stearoyllipoteichoic acid (n=24), linked, N-acetyl-D-glucosamine  (cytosol_0)
   Genes: unknown gene

426. stearoyl-lipoteichoic acid synthesis (n=24), linked, glucose substituted (rxn10300_c0), EC 2.4.1.52
   24 UDP-glucose + Stearoyllipoteichoic acid (n=24), linked, unsubstituted => Stearoyllipoteichoic acid (n=24), linked, glucose substituted + 24 UDP  (cytosol_0)
   Genes: unknown gene

427. stearoyl-lipoteichoic acid synthesis (n=24), unlinked, D-alanine substituted (rxn10318_c0)
   24 D-Alanine + 24 ATP + Stearoyllipoteichoic acid (n=24), linked, unsubstituted => 24 AMP + 48 H+ + Stearoyllipoteichoic acid (n=24), linked, D-alanine substituted + 24 PPi  (cytosol_0)
   Genes: unknown gene

428. 2C methyl D erythritol 2 4 cyclodiphosphate dehydratase (rxn05293_c0)
   2-C-methyl-D-erythritol2-4-cyclodiphosphate + NADH + H+ => H2O + NAD + 1-Hydroxy-2-methyl-2-butenyl 4-diphosphate  (cytosol_0)
   Genes: unknown gene

429. isoheptadecanoyl-UDP-glucosyltransferase (monoglucosyl) (rxn10283_c0)
   1,2-Diisoheptadecanoyl-sn-glycerol + UDP-glucose => Monoglucosyl-1,2 diisoheptadecanoylglycerol + UDP  (cytosol_0)
   Genes: unknown gene

430. isoheptadecanoyl-UDP-glucosyltransferase (diglucosyl) (rxn10274_c0)
   UDP-glucose + Monoglucosyl-1,2 diisoheptadecanoylglycerol => UDP + Diglucosyl-1,2 diisoheptadecanoylglycerol  (cytosol_0)
   Genes: unknown gene

431. isoheptadecanoyl-lipoteichoic acid synthesis (n=24), linked, unsubstituted (rxn10292_c0), EC 2.7.8.12
   24 CDPglycerol + Diglucosyl-1,2 diisoheptadecanoylglycerol <=> 24 CMP + 24 H+ + Isoheptadecanoyllipoteichoic acid (n=24), linked, unsubstituted  (cytosol_0)
   Genes: fig|6666666.1032887.peg.3563

432. isoheptadecanoyl-lipoteichoic acid synthesis (n=24), linked, glucose substituted (rxn10301_c0), EC 2.4.1.52
   Isoheptadecanoyllipoteichoic acid (n=24), linked, unsubstituted + 24 UDP-glucose => 24 UDP + Isoheptadecanoyllipoteichoic acid (n=24), linked, glucose substituted  (cytosol_0)
   Genes: unknown gene

433. isoheptadecanoyl-lipoteichoic acid synthesis (n=24), linked, N-acetylglucosamine substituted (rxn10310_c0), EC 2.7.8.-
   Isoheptadecanoyllipoteichoic acid (n=24), linked, unsubstituted + 24 UDP-N-acetylglucosamine => Isoheptadecanoyllipoteichoic acid (n=24), linked, N-acetyl-D-glucosamine + 24 UDP  (cytosol_0)
   Genes: unknown gene

434. isoheptadecanoyl-lipoteichoic acid synthesis (n=24), unlinked, D-alanine substituted (rxn10319_c0)
   24 D-Alanine + Isoheptadecanoyllipoteichoic acid (n=24), linked, unsubstituted + 24 ATP => 24 AMP + 24 PPi + Isoheptadecanoyllipoteichoic acid (n=24), linked, D-alanine substituted + 48 H+  (cytosol_0)
   Genes: unknown gene

435. 2-octaprenylphenol hydroxylase (rxn12225_c0)
   O2 + 2 2-Octaprenylphenol => 2 2-Octaprenyl-6-hydroxyphenol  (cytosol_0)
   Genes: unknown gene

436. Adenosine 3 5 bisphosphate 3 phosphohydrolase (rxn00137_c0), EC 3.1.3.7
   Adenosine 3-5-bisphosphate + H2O => AMP + Phosphate  (cytosol_0)
   Genes: unknown gene

437. cpd00211[b] exchange (EX_cpd00211_b)
   Butyrate =>  (extracellular_0)

438. cpd00528[b] exchange (EX_cpd00528_b)
   <=> N2  (extracellular_0)

439. cpd11746[b] exchange (EX_cpd11746_b)
   <=> Cellulose  (extracellular_0)

440. cellulosebreakdown1 (rxn_Endglu_c0)
   Cellulose + H2O => Cellodextrin  (extracellular_0)
   Genes: celZ

441. cellulosebreakdown2 (rxn_Exoglu_c0)
   Cellodextrin + H2O => 2 CELB  (extracellular_0)
   Genes: celY

442. cellulosebreakdown3 (rxn_bglu_c0)
   CELB + H2O => 2 D-Glucose  (extracellular_0)
   Genes: bglB

443. L-Serine hydro-lyase (adding homocysteine) (rxn00953_c0), EC 4.2.1.22
   L-Serine + Homocysteine <=> H2O + Cystathionine  (cytosol_0)
   Genes: fig|6666666.1032887.peg.730 or fig|6666666.1032887.peg.730

444. Cystathionine L-homocysteine-lyase (deaminating) (rxn00950_c0), EC 4.4.1.8
   H2O + Cystathionine => NH3 + Pyruvate + Homocysteine  (cytosol_0)
   Genes: fig|6666666.1032887.peg.336

445. biotin-carboxyl-carrier-protein:carbon-dioxide ligase (ADP-forming) (rxn06672_c0), EC 6.3.4.14
   ATP + H2CO3 + Holo-[carboxylase] <=> ADP + Phosphate + H+ + Carboxybiotin-carboxyl-carrier protein  (cytosol_0)
   Genes: unknown gene and (fig|6666666.1032887.peg.2841 or fig|6666666.1032887.peg.4029) and unknown genes

446. Acetyl-CoA:carbon-dioxide ligase (ADP-forming) (rxn06673_c0), EC 6.4.1.2
   Acetyl-CoA + Carboxybiotin-carboxyl-carrier protein => Malonyl-CoA + Holo-[carboxylase]  (cytosol_0)
   Genes: (fig|6666666.1032887.peg.3211 or fig|6666666.1032887.peg.2334) and (fig|6666666.1032887.peg.3212 or fig|6666666.1032887.peg.2334)

447. glycogen synthase (ADPGlc) (rxn08615_c0), EC 2.4.1.21
   ADPglucose + glycogen(n-1) <=> ADP + Glycogen  (cytosol_0)
   Genes: fig|6666666.1032887.peg.1284

448. 1 4 alpha glucan branching enzyme (rxn05740_c0)
   Phosphate + Glycogen <=> Glucose-1-phosphate + glycogen(n-1)  (cytosol_0)
   Genes: fig|6666666.1032887.peg.3114 or fig|6666666.1032887.peg.3501